Cardiolipin Biosynthesis CL(14:1(11Z)/16:0/20:0/22:1(9Z)) (SMP0009190, PW010048)

Organism: Saccharomyces cerevisiae
Category: Metabolic

Summary:
The biosynthesis of cardiolipin (CL) begins in the endoplasmic reticulum. Glycerone phosphate interacts with an NADPH resulting in the release of NADP and glycerol 3-phosphate. Glycerol 3-phosphate reacts with glycerol-3-phosphate O-acyltransferase resulting in the release of 1-acyl-sn-glycerol 3-phosphate (lysophosphatidic acid or LysoPA). The resulting compound reacts with an acyl-CoA via lysophosphatidate acyltransferase, resulting in the release of a phosphatidic acid (PA or 1,2-diacyl-sn-glycerol 3-phosphate). Phosphatidic acid is transported to the mitochondrial outer membrane. Once in, it gets transported into the mitochondrial inner membrane. The phosphatidic acid reacts with cytidine triphosphate through a phosphatidate cytidyltransferase resulting in the release of a CDP-diacylglycerol (CDP-DG). The resulting compound reacts with a glycerol 3-phosphate through a CDP-diacylglycerol-glycerol-3-phosphate 3-phosphatidyltransferase resulting in the release of cytidine monophosphate and phosphatidylglycerophosphate (PGP). PGP reacts with phosphatidylglycerophosphatase GEP4 resulting in the release of phosphatidylglycerol (PG). PG reacts with a CDP-DG through a cardiolipin synthase resulting in the release of CL and cytidine monophosphate. Cardiolipin remodelling begins with the removal of an acyl chain to form 1-monolysocardiolipin (1-MLCL) via the lipase Cld1p. This is followed by the enzyme Taz1p transferring an acyl chain from a phospholipid (e.g. phosphatidylcholine) to reform cardiolipin.

Reactions and transport:
1. Hydrogen Ion + Glycerone phosphate + NADPH => NADP + Glycerol 3-phosphate
2. (2E)-Hexadecenoyl-CoA + Glycerol 3-phosphate => Coenzyme A + 1-palmitoylglycerol 3-phosphate; catalysed by Glycerol-3-phosphate O-acyltransferase (GPT2, SCT1)
3. Palmityl-CoA + 1-palmitoylglycerol 3-phosphate => Coenzyme A + PA(14:1(11Z)/16:0); catalysed by oleoyl-CoA: lysophosphatidate acyltransferase (LOA1, ALE1, TGL4, SLC1, TGL5)
4. Transport: PA(14:1(11Z)/16:0) [Mitochondrial Outer Membrane] => PA(14:1(11Z)/16:0) [Inner Membrane]; transporter: Ups1/Mdm35p heterodimer (UPS1, MDM35)
5. Transport: PA(14:1(11Z)/16:0) [Endoplasmic Reticulum] => PA(14:1(11Z)/16:0) [Mitochondrial Outer Membrane]; transporter: ERMES COMPLEX (MMM1, MDM12, MDM10, MDM34)
6. PA(14:1(11Z)/16:0) + Cytidine triphosphate + Hydrogen Ion => CDP-DG(14:1(11Z)/16:0) + Pyrophosphate; catalysed by Phosphatidate cytidylyltransferase (CDS1, TAM41); EC 2.7.7.41
7. CDP-DG(14:1(11Z)/16:0) + Glycerol 3-phosphate => Cytidine monophosphate + PGP(14:1(11Z)/16:0) + Hydrogen Ion; catalysed by CDP-diacylglycerol--glycerol-3-phosphate 3-phosphatidyltransferase (PGS1); EC 2.7.8.5
8. Water + PGP(14:1(11Z)/16:0) => PG(14:1(11Z)/16:0) + Phosphate; catalysed by Phosphatidylglycerophosphatase GEP4, mitochondrial (GEP4); EC 3.1.3.27
9. PG(14:1(11Z)/16:0) + CDP-DG(20:0/22:1(9Z)) => Cytidine monophosphate + Hydrogen Ion + CL(14:1(11Z)/16:0/20:0/22:1(9Z)); catalysed by Cardiolipin synthase (CMP-forming) (CRD1); EC 2.7.8.41
10. CL(14:1(11Z)/16:0/20:0/22:1(9Z)) => CL(14:1(11Z)/16:0/20:0/22:1(9Z)) (the change is not specified)
11. CL(14:1(11Z)/16:0/20:0/22:1(9Z)) => 1-MLCL(0:0/16:0/16:0/16:0); catalysed by lipase Cldp1 (CENPK1137D_3078)
12. 1-MLCL(0:0/16:0/16:0/16:0) => 2-MLCL(16:0/16:0/16:0/0:0)
13. 2-MLCL(16:0/16:0/16:0/0:0) => 2-MLCL(16:0/16:0/16:0/0:0) (the change is not specified)
14. 2-MLCL(16:0/16:0/16:0/0:0) => CL(14:1(11Z)/16:0/20:0/22:1(9Z)); catalysed by transacylase Taz1p (CENPK1137D_1833)

Proteins:
Glycerol-3-phosphate O-acyltransferase 2 (GPT2, P36148); Glycerol-3-phosphate O-acyltransferase 1 (SCT1, P32784); acyl-CoA:lyso-phospholipid acyltransferase (ALE1, Q08548); Probable 1-acyl-sn-glycerol-3-phosphate acyltransferase (SLC1, P33333); Lipase 4 (TGL4, P36165); Lysophosphatidic acid:oleoyl-CoA acyltransferase 1 (LOA1, Q06508); Lipase 5 (TGL5, Q12043); CDP-diacylglycerol--glycerol-3-phosphate 3-phosphatidyltransferase (PGS1, P25578); Phosphatidate cytidylyltransferase, mitochondrial (TAM41, P53230); Phosphatidylglycerophosphatase GEP4, mitochondrial (GEP4, P38812); Protein UPS1, mitochondrial (UPS1, Q05776); Mitochondrial distribution and morphology protein 34 (MDM34, P53083); Phosphatidate cytidylyltransferase (CDS1, P38221); Mitochondrial distribution and morphology protein 35 (MDM35, O60200); Maintenance of mitochondrial morphology protein 1 (MMM1, P41800); Mitochondrial distribution and morphology protein 10 (MDM10, P18409); Mitochondrial distribution and morphology protein 12 (MDM12, Q92328); Cardiolipin synthase (CMP-forming) (CRD1, Q07560); lipase Cldp1 (CENPK1137D_3078, N1P9W4); transacylase Taz1p (CENPK1137D_1833, N1NWI7)

Metabolites:
(2E)-Hexadecenoyl-CoA; 1-MLCL(0:0/16:0/16:0/16:0); 1-palmitoylglycerol 3-phosphate; 2-MLCL(16:0/16:0/16:0/0:0); CDP-DG(14:1(11Z)/16:0); CDP-DG(20:0/22:1(9Z)); CL(14:1(11Z)/16:0/20:0/22:1(9Z)); Coenzyme A; Cytidine monophosphate; Cytidine triphosphate; Glycerol 3-phosphate; Glycerone phosphate; Hydrogen Ion; NADP; NADPH; PA(14:1(11Z)/16:0); PG(14:1(11Z)/16:0); PGP(14:1(11Z)/16:0); Palmityl-CoA; Phosphate; Pyrophosphate; Water